Exchange and demand reactions in Wolbachia endosymbiont of Drosophila melanogaster wMel
Subsystem of EMBL GEMs Wolbachia endosymbiont of Drosophila melanogaster wMel, a genome-scale metabolic model of Wolbachia endosymbiont of Drosophila melanogaster wMel. It holds 74 reactions.

Boundary reactions, extracellular space, both ways: H2O; H+; D-Glycerate 2-phosphate; L-Leucine; L-Alanine; Chloride; L-alanine-D-glutamate-meso-2,6-diaminoheptanedioate-D-alanine; Acetaldehyde; Phosphate; Adenosine; Ammonium; L-Asparagine; D-Alanine; Glycine; L-Serine; L-Arginine; Cys-Gly; N-Acetyl-D-glucosamine(anhydrous)N-Acetylmuramic acid; Fe3+; L-Lysine; L-Phenylalanine; Potassium; L-Proline; Benzoate; Calcium; Chorismate; Citrate; Magnesium; Mn2+; Co2+; Zinc; Succinate; CMP; CO2; Coenzyme A; Cu2+; O2; L-Glutamate; D-Serine; Ethanolamine; Fe2+; Folate; Fumarate; D-Glucose 1-phosphate; Sn-Glycero-3-phosphoethanolamine; D-Galactose; Beta D-Galactose; D-Glucuronate; Glycerol 3-phosphate; Glycine betaine; Glycerol; Hydrogen sulfide; L-Histidine; 4-Hydroxyphenylacetate; L-Isoleucine; L-Methionine; NMN; Nitrite; Nitrate; Pyridoxine; Sulfate; L-Tryptophan; L-Tyrosine; L-Valine; Salmochelin-S4-Fe-III; Salmochelin-S4; Sulfur; Thiamin; Thymine; Uracil.
Boundary reactions, cytosol, leaves the system: 2-Octaprenyl-6-hydroxyphenol; 5'-deoxyribose; Heme O; Lipoate (protein bound).